One subsystem of rFASTCORMICS_Mouse_brain (BaloniLab/iMiceBrain), a genome-scale metabolic model of Mus musculus: 3 reactions and 8 genes.

1. Acyl-CoA dehydrogenase (butanoyl-CoA), mitochondrial, EC 1.3.3.6, 1.3.8.1, 1.3.8.7, 1.3.99.-, 1.3.99.3
   FAD + Butanoyl Coenzyme A => Crotonoyl Coenzyme A + FADH2  (mitochondrion)
   Genes: Acadsb or Acads or Acadm or Acad11 or Acad8 or Acad9
   Rhea 24004, 24005; KEGG R01175; MetaNetX MNXR95302

2. 3-hydroxybutyryl-CoA dehydratase, mitochondrial, EC 4.2.1.55
   H2O + Crotonoyl Coenzyme A <=> (R)-3-Hydroxybutanoyl Coenzyme A  (mitochondrion)
   Genes: Echdc2
   MetaNetX MNXR94890

3. 3-Hydroxybutanoate:NAD+ oxidoreductase, mitochondria, EC 1.1.1.30
   NAD+ + (R)-3-Hydroxybutyrate <=> H+ + NADH + Acetoacetate  (mitochondrion)
   Genes: Bdh1
   Rhea 20521, 20522; KEGG R01361; MetaNetX MNXR96232

Genes: Echdc2, Acadsb, Acads, Acadm, Acad11, Acad8, Acad9, Bdh1

Subsystem: Butanoate metabolism